Peptidoglycan biosynthesis in Methylobacillus flagellatus KT
Subsystem of Methylobacillus flagellatus KT (ModelSEED/ProjectNotebooks), a genome-scale metabolic model of Methylobacillus flagellatus KT. It holds 6 reactions and 7 genes.
The model file names no subsystems; reactions are grouped by the subsystem or pathway that their identifiers have in BiGG, VMH, KEGG or MetaCyc, so a group may be only a fragment of its pathway.

reaction | equation | compartment | EC | gene rule | PMID
Undecaprenyl-diphosphate phosphohydrolase | Bactoprenyl diphosphate + H2O => Phosphate + H+ + Undecaprenylphosphate | cytosol | 3.6.1.27 | peg_2553 | -
UDPMurAc(oyl-L-Ala-D-gamma-Glu-L-Lys-D-Ala-D-Ala):undecaprenyl- | UDP-N-acetylmuramoyl-L-alanyl-D-glutamyl-6-carboxy-L-lysyl-D-alanyl- D-alanine + Undecaprenylphosphate <=> UMP + Undecaprenyl-diphospho-N-acetylmuramoyl-L-alanyl-D-glutamyl-meso-2-6-diaminopimeloyl-D-alanyl-D-alanine | cytosol | 2.7.8.13 | peg_2292 | -
UDPMurAc(oyl-L-Ala-D-gamma-Glu-L-Lys-D-Ala-D-Ala):undecaprenyl- | UDPMurAc(oyl-L-Ala-D-gamma-Glu-L-Lys-D-Ala-D-Ala) + Undecaprenylphosphate <=> UMP + MurAc(oyl-L-Ala-D-gamma-Glu-L-Lys-D-Ala-D-Ala)-diphospho- undecaprenol | cytosol | 2.7.8.13 | peg_2292 | -
UDP-N-acetylglucosamine-N-acetylmuramyl-(pentapeptide)pyrophosphoryl-undecaprenol N-acetylglucosamine transferase | UDP-N-acetylglucosamine + MurAc(oyl-L-Ala-D-gamma-Glu-L-Lys-D-Ala-D-Ala)-diphospho- undecaprenol <=> UDP + Undecaprenyl-diphospho-N-acetylmuramoyl-(N-acetylglucosamine)-L-alanyl-gamma-D-glutamyl-L-lysyl-D-alanyl-D-alanine | cytosol | 2.4.1.227 | peg_2289 | -
Undecaprenyl-diphospho-N-acetylmuramoyl-(N-acetylglucosamine)- | ATP + NH3 + Undecaprenyl-diphospho-N-acetylmuramoyl-(N-acetylglucosamine)-L-alanyl-gamma-D-glutamyl-L-lysyl-D-alanyl-D-alanine => ADP + Undecaprenyl-diphospho-N-acetylmuramoyl-(N-acetylglucosamine)-L-alanyl-D-isoglutaminyl-L-lysyl-D-alanyl-D-alanine + Phosphate + H+ | cytosol | 6.3.5.- | peg_2592 or peg_1883 or peg_2477 or peg_455 | -
UDP-N-acetylglucosamine-N-acetylmuramyl-(pentapeptide)pyrophosphoryl-undecaprenol N-acetylglucosamine transferase | Undecaprenyl-diphospho-N-acetylmuramoyl-L-alanyl-D-glutamyl-meso-2-6-diaminopimeloyl-D-alanyl-D-alanine + UDP-N-acetylglucosamine <=> UDP + Undecaprenyl-diphospho-N-acetylmuramoyl--N-acetylglucosamine-L-ala-D-glu-meso-2-6-diaminopimeloyl-D-ala-D-ala | cytosol | 2.4.1.227 | peg_2289 | -

Genes: peg_2289, peg_2592, peg_1883, peg_2477, peg_455, peg_2553, peg_2292